Nitrogen metabolism in Methanococcus voltae (strain ATCC BAA-1334 / A3)
Subsystem of Path2Models BMID000000141173, a genome-scale metabolic model of Methanococcus voltae (strain ATCC BAA-1334 / A3). It holds 9 reactions and 12 genes.
The model assigns no subsystems; reactions are grouped by the KEGG pathway of their KEGG reaction, so a group may be only a fragment of its pathway. Arrows are two-way because the pipeline did not curate directions.

reaction | equation | compartment | EC | gene rule | PMID
L-Glutamate:ammonia ligase (ADP-forming) | H(+) + L-glutamine zwitterion + ADP + phosphate <-> NH4(+) + ATP + L-glutamate | intracellular | 6.3.1.2 | Mvol_0830 or MetaCyc_GHV9_843_MONOMER | -
L-glutamate:NAD+ oxidoreductase (transaminating) | H(+) + NADH(2-) + 2-oxoglutarate + L-glutamine zwitterion <-> NAD(+) + 2 L-glutamate | intracellular | 1.4.1.14 | Mvol_0758 or Mvol_0940 | -
L-Glutamate:NADP+ oxidoreductase (transaminating) | H(+) + 2-oxoglutarate + L-glutamine zwitterion + NADPH <-> NADP(+) + 2 L-glutamate | intracellular | 1.4.1.13 | Mvol_0758 or Mvol_0940 or MetaCyc_GHV9_1463_MONOMER | -
L-glutamate:NAD+ oxidoreductase (deaminating) | H2O + NAD(+) + L-glutamate <-> H(+) + NADH(2-) + NH4(+) + 2-oxoglutarate | intracellular | 1.4.1.2, 1.4.1.3, 1.4.1.4 | Mvol_0758 | -
L-Glutamate:NADP+ oxidoreductase (deaminating) | H2O + NADP(+) + L-glutamate <-> H(+) + NH4(+) + 2-oxoglutarate + NADPH | intracellular | 1.4.1.13, 1.4.1.2, 1.4.1.3, 1.4.1.4 | Mvol_0758 or MetaCyc_GHV9_1463_MONOMER | -
reduced ferredoxin:dinitrogen oxidoreductase (ATP-hydrolysing) | 8 H(+) + 8 reduced ferredoxin + 16 H2O + 16 ATP + dinitrogen <-> 2 NH4(+) + 8 oxidized ferredoxin + 16 ADP + 16 phosphate + H2 | intracellular | 1.18.6.1 | Mvol_0700 or MetaCyc_GHV9_693_MONOMER or MetaCyc_GHV9_694_MONOMER or MetaCyc_GHV9_713_MONOMER | -
Reduced flavodoxin:dinitrogen oxidoreductase (ATP-hydrolysing) | H2O + ATP + 6 a reduced flavodoxin + dinitrogen <-> 2 NH4(+) + 6 an oxidized flavodoxin + ADP + phosphate | intracellular | 1.19.6.1 | Mvol_0700 | -
Carbon-dioxide:ammonia ligase (ADP-forming,carbamate-phosphorylating) | 3 H(+) + carbamoyl phosphate(2-) + 2 ADP + phosphate <-> CO(2) + NH4(+) + H2O + 2 ATP | intracellular | 6.3.4.16 | MetaCyc_GHV9_1189_MONOMER | -
carbonate hydro-lyase (carbon-dioxide-forming) | H(+) + bicarbonate <-> CO(2) + H2O | intracellular | 1.6.5.4, 4.2.1.1 | Mvol_0820 or MetaCyc_GHV9_833_MONOMER | -